# De Novo Triacylglycerol Biosynthesis TG(21:0/21:0/a-21:0) (SMP0105852, PW106893)

Organism: Rattus norvegicus
Category: Metabolic

## Reactions
1. NADH + Dihydroxyacetone phosphate + Hydrogen Ion => NAD + Glycerol 3-phosphate; catalysed by Glycerol-3-phosphate dehydrogenase [NAD(+)], cytoplasmic (Gpd1l)
2. Heneicosanoyl-CoA + Glycerol 3-phosphate => Coenzyme A + LPA(21:0/0:0); catalysed by Glycerol-3-phosphate acyltransferase 2, mitochondrial (Gpat2)
3. Transport: LPA(21:0/0:0) [Mitochondrial Outer Membrane] => LPA(21:0/0:0) [Endoplasmic Reticulum Membrane]
4. Heneicosanoyl-CoA + LPA(21:0/0:0) => Coenzyme A + PA(21:0/21:0); catalysed by 1-acylglycerol-3-phosphate O-acyltransferase 1
5. Water + PA(21:0/21:0) => Phosphate + DG(21:0/21:0/0:0); catalysed by Lipin 2
6. Anteisoheneicosanoyl-CoA + DG(21:0/21:0/0:0) => Coenzyme A + TG(21:0/21:0/a-21:0); catalysed by Diacylglycerol O-acyltransferase (Dgat1)

## Linked pathways
Glycolysis via Dihydroxyacetone phosphate

## Proteins
Glycerol-3-phosphate dehydrogenase [NAD(+)] (Gpd1l, D3ZAP9); Glycerol-3-phosphate acyltransferase 2, mitochondrial (Gpat2, D3ZI76); 1-acylglycerol-3-phosphate O-acyltransferase 1; Lipin 2; Diacylglycerol O-acyltransferase 1 (Dgat1, Q9ERM3)

## Metabolites
Anteisoheneicosanoyl-CoA; Coenzyme A; DG(21:0/21:0/0:0); Dihydroxyacetone phosphate; Glycerol 3-phosphate; Heneicosanoyl-CoA; Hydrogen Ion; LPA(21:0/0:0); NAD; NADH; PA(21:0/21:0); Phosphate; TG(21:0/21:0/a-21:0); Water

## Summary
A triglyceride (TG, triacylglycerol, TAG, or triacylglyceride) is an ester derived from glycerol and three fatty acids. Triglycerides are the main constituents of body fat in humans and other animals, as well as vegetable fat. They are also present in the blood to enable the bidirectional transference of adipose fat and blood glucose from the liver, and are a major component of human skin oils (Wikipedia). De novo biosynthesis of triglycerides is also known as the phosphatidic acid pathway, and it is mainly associated with the liver and adipose tissue. All membrane-localized enzymes are coloured dark green in the image. First, dihydroxyacetone phosphate (or glycerone phosphate) from glycolysis is used by the cytosolic enzyme glycerol-3-phosphate dehydrogenase [NAD(+)] to synthesize sn-glycerol 3-phosphate. Second, the mitochondrial outer membrane enzyme glycerol-3-phosphate acyltransferase esterifies an acyl-group to the sn-1 position of sn-glycerol 3-phosphate to form 1-acyl-sn-glycerol 3-phosphate (lysophosphatidic acid or LPA). The next three steps are localized to the endoplasmic reticulum membrane. The enzyme 1-acyl-sn-glycerol-3-phosphate acyltransferase converts LPA into phosphatidic acid (1,2-diacyl-sn-glycerol 3-phosphate) by esterifying an acyl-group to the sn-2 position of the glycerol backbone. Next, magnesium-dependent phosphatidate phosphatase catalyzes the conversion of phosphatidic acid into diacylglycerol. Last, the enzyme diacylglycerol O-acyltransferase synthesizes triacylglycerol from diacylglycerol and a fatty acyl-CoA.